Path2Models BMID000000141626: Biosynthesis of siderophore group nonribosomal peptides
Organism: Halopiger xanaduensis (strain DSM 18323 / JCM 14033 / SH-6)
1 reaction and 2 genes.
The model assigns no subsystems; reactions are grouped by the KEGG pathway of their KEGG reaction, so a group may be only a fragment of its pathway. Arrows are two-way because the pipeline did not curate directions.

1. chorismate hydroxymutase, EC 5.4.4.2, 5.4.99.6
   chorismate(2-) <-> isochorismate(2-)  (intracellular)
   Genes: HALXA_RS12800 [Halxa_3300] or MetaCyc_GIXL_2661_MONOMER
   KEGG R01717

Genes: HALXA_RS12800, MetaCyc_GIXL_2661_MONOMER